One subsystem of NT5006 (franciscozorrilla/melanie_screen_GEMs), a genome-scale metabolic model of an organism or community that the file does not name: 34 reactions and 8 genes.
The model file names no subsystems; reactions are grouped by the subsystem or pathway that their identifiers have in BiGG, VMH, KEGG or MetaCyc, so a group may be only a fragment of its pathway.

1. 3-deoxy -D-manno-octulosonic -acid 8-phosphate synthase, EC 2.5.1.55
   D-Arabinose 5-phosphate + H2O + Phosphoenolpyruvate -> 3-Deoxy-D-manno-octulosonate 8-phosphate + Phosphate  (cytosol)

2. 3-deoxy-manno-octulosonate-8-phosphatase, EC 3.1.3.45
   H2O + 3-Deoxy-D-manno-octulosonate 8-phosphate -> 3-Deoxy-D-manno-2-octulosonate + Phosphate  (cytosol)

3. Sedoheptulose 7-phosphate isomerase, EC 5.3.1.28
   Sedoheptulose 7-phosphate -> D-Glycero-D-manno-heptose 7-phosphate  (cytosol)
   Genes: NZ_CP068170_1_35

4. D-glycero-D-manno-heptose 7-phosphate kinase
   ATP + D-Glycero-D-manno-heptose 7-phosphate -> ADP + D-Glycero-D-manno-heptose 1,7-bisphosphate + H+  (cytosol)
   Genes: NZ_CP068170_1_2911

5. D-glycero-D-manno-heptose 1,7-bisphosphate phosphatase
   D-Glycero-D-manno-heptose 1,7-bisphosphate + H2O -> D-Glycero-D-manno-heptose 1-phosphate + Phosphate  (cytosol)
   Genes: NZ_CP068170_1_1746

6. D-glycero-D-manno-hepose 1-phosphate adenyltransferase, EC 2.7.7.70
   ATP + D-Glycero-D-manno-heptose 1-phosphate + H+ -> ADP-D-glycero-D-manno-heptose + Diphosphate  (cytosol)
   Genes: NZ_CP068170_1_2911

7. ADP-D-glycero-D-manno-heptose epimerase, EC 5.1.3.20
   ADP-D-glycero-D-manno-heptose -> ADP-L-glycero-D-manno-heptose  (cytosol)

8. Heptosyltransferase I (LPS core synthesis) (glucosediaminyl)
   ADP-L-glycero-D-manno-heptose + KDO(2)-lipid (A) (glucosediaminyl) -> ADP + H+ + Heptosyl-kdo2-lipidA (glucosediaminyl)  (cytosol)

9. Heptosyltransferase II (LPS core synthesis) (glucosediaminyl)
   ADP-L-glycero-D-manno-heptose + Heptosyl-kdo2-lipidA (glucosediaminyl) -> ADP + H+ + Heptosyl-heptosyl-kdo2-lipidA (glucosediaminyl)  (cytosol)

10. Glucosyltransferase (LPS core synthesis) (glucosediamine) (glucosyl-(1->4Hep1)-heptosyl-(1->3)-heptosyl-(1->5)-kdo2-lipidA)
   UDPglucose + Heptosyl-heptosyl-kdo2-lipidA (glucosediaminyl) -> H+ + UDP + Glucosyl-heptosyl-heptosyl-kdo2-lipidA (glucosediamine)  (cytosol)
   Genes: NZ_CP068170_1_2076

11. Heptosyltransferase (LPS core synthesis) (glucosediamine) (heptosyl-(1->3Hep2)-glucosyl-(1->4Hep1)-heptosyl-(1->3)-heptosyl-(1->5)-kdo2-lipidA)
   ADP-L-glycero-D-manno-heptose + Glucosyl-heptosyl-heptosyl-kdo2-lipidA (glucosediamine) -> ADP + H+ + Heptosyl-glucosyl-heptosyl-heptosyl-kdo2-lipidA (glucosediamine)  (cytosol)

12. Geobacter metallireucens modelified lipid A transport via ABC system (periplasm)
   ATP [cytosol] + H2O [cytosol] + Heptosyl-glucosyl-heptosyl-heptosyl-kdo2-lipidA (glucosediamine) [cytosol] -> ADP [cytosol] + H+ [cytosol] + Phosphate [cytosol] + Heptosyl-glucosyl-heptosyl-heptosyl-kdo2-lipidA (glucosediamine) [periplasm]
   Genes: NZ_CP068170_1_1186

13. 4-amino-4-deoxy-L-arabinotransferase (LPS lipid A modification, periplasmic face of membrane))
   Undecaprenyl phosphate-4-amino-4-deoxy-L-arabinose + Heptosyl-glucosyl-heptosyl-heptosyl-kdo2-lipidA (glucosediamine) -> Undecaprenyl phosphate + 4-Amino-4-deoxy-L-arabinose modified core oligosaccharide lipid A (G. metallireducens, variant 2)  (periplasm)

14. G. metallireducens core lipid A transport via ABC system (periplasm to extracellular)
   ATP [cytosol] + H2O [cytosol] + 4-Amino-4-deoxy-L-arabinose modified core oligosaccharide lipid A (G. metallireducens, variant 2) [periplasm] -> ADP [cytosol] + H+ [cytosol] + Phosphate [cytosol] + 4-Amino-4-deoxy-L-arabinose modified core oligosaccharide lipid A (G. metallireducens, variant 2) [extracellular space]
   Genes: NZ_CP068170_1_2376

15. Undecaprenyl phosphate transport (cytoplasm to periplasm)
   Undecaprenyl phosphate [periplasm] -> Undecaprenyl phosphate [cytosol]

16. Galactosyltransferase LPS O antigen biosynthesis
   Undecaprenyl phosphate + UDPgalactose -> UMP + Undecaprenyl-diphosphate-galactose  (cytosol)

17. Rhamnosyl transferase LPS O antigen biosynthesis
   DTDP-L-rhamnose + Undecaprenyl-diphosphate-galactose -> DTDP + H+ + Undecaprenyl-diphosphate-galactose-rhamnose  (cytosol)

18. Mannosyl transferase LPS O antigen biosynthesis
   GDP-D-mannose + Undecaprenyl-diphosphate-galactose-rhamnose -> GDP + H+ + Undecaprenyl-diphosphate-galactose-rhamnose-mannose  (cytosol)

19. Abequosyl transferase LPS O antigen biosynthesis
   Undecaprenyl-diphosphate-galactose-rhamnose-mannose + CDP-abequose -> CDP + H+ + Undecaprenyl diphosphate galactose-rhamnose-mannose-abequose  (cytosol)

20. UDP-N-acetylglucosamine 3-dehydrogenase, NAD-dependent
   NAD+ + UDP-N-acetyl-D-glucosamine <-> H+ + NADH + UDP-2-acetamido-2-deoxy-alpha-D-ribo-hexopyranos-3-ulose  (cytosol)
   Genes: NZ_CP068170_1_2162

21. UDP-2-acetamido-2-deoxy-alpha-D-ribo-hexopyranos-3-ulose 3-aminotransferase
   L-Glutamate + UDP-2-acetamido-2-deoxy-alpha-D-ribo-hexopyranos-3-ulose <-> 2-Oxoglutarate + UDP-2-N-acetylglucose-2,3-diamine  (cytosol)
   Genes: NZ_CP068170_1_1823

22. UDP-4''-ketopentose:UDP-4-amino-4-deoxy-L-arabinose aminotransferase, EC 2.6.1.87
   L-Glutamate + UDP-4-keto-pyranose <-> 2-Oxoglutarate + Uridine 5''-diphospho-{beta}-4-deoxy-4-amino-L-arabinose  (cytosol)

23. UDP-2-N-acetylglucose-2,3-diamine acyltransferase
   (R)-3-Hydroxytetradecanoyl-[acyl-carrier protein] + UDP-2-N-acetylglucose-2,3-diamine <-> Acyl carrier protein + H+ + UDP-3-N-(3-hydroxytetradecanoyl)-2-N-acetylglucosediamine  (cytosol)

24. UDP-3-N-2-N-acetylglucosediamine deacetylase
   H2O + UDP-3-N-(3-hydroxytetradecanoyl)-2-N-acetylglucosediamine -> Acetate + UDP-3-N-(3-hydroxytetradecanoyl)-glucose-2,3-diamine  (cytosol)

25. UDP-3-N-(3-hydroxymyristoyl)glucosediamine 2-N-acyltransferase
   (R)-3-Hydroxytetradecanoyl-[acyl-carrier protein] + UDP-3-N-(3-hydroxytetradecanoyl)-glucose-2,3-diamine -> Acyl carrier protein + H+ + UDP-2,3-bis(3-hydroxytetradecanoyl)glucosediamine  (cytosol)

26. Lipid A disaccaride synthase (glucosediaminyl)
   2,3-Bis(3-hydroxytetradecanoyl)-beta-D-glucosediamine 1-phosphate + UDP-2,3-bis(3-hydroxytetradecanoyl)glucosediamine -> H+ + UDP + Lipid A Disaccharide (glucosediaminyl)  (cytosol)

27. Tetraacyldisaccharide 4'kinase (glucosediaminyl)
   ATP + Lipid A Disaccharide (glucosediaminyl) -> ADP + H+ + 2,3,2'3'-Tetrakis(beta-hydroxymyristoyl)-D-glucosaminyl-1,6-beta-D-glucosediaminyl 1,4'-bisphosphate  (cytosol)

28. 3-deoxy-D-manno-octulosonic acid transferase (glucosediaminyl)
   CMP-3-deoxy-D-manno-octulosonate + 2,3,2'3'-Tetrakis(beta-hydroxymyristoyl)-D-glucosaminyl-1,6-beta-D-glucosediaminyl 1,4'-bisphosphate -> CMP + H+ + KDO-lipid IV(A) (glucosediaminyl)  (cytosol)

29. 3-deoxy-D-manno-octulosonic acid transferase (glucosediaminyl)
   CMP-3-deoxy-D-manno-octulosonate + KDO-lipid IV(A) (glucosediaminyl) -> CMP + H+ + KDO(2)-lipid IV(A) (glucosediaminyl)  (cytosol)

30. Endotoxin Synthesis (lauroyl transferase) (glucosediaminyl)
   Dodecanoyl-ACP (n-C12:0ACP) + KDO(2)-lipid IV(A) (glucosediaminyl) -> Acyl carrier protein + KDO(2)-lipid IV(A) with laurate (glucosediaminyl)  (cytosol)

31. Endotoxin Synthesis (myristoyl transferase) (glucosediaminyl)
   Myristoyl-ACP (n-C14:0ACP) + KDO(2)-lipid IV(A) with laurate (glucosediaminyl) -> Acyl carrier protein + KDO(2)-lipid (A) (glucosediaminyl)  (cytosol)

32. UDP-N-2,N-3-di-(3-hydroxyacyl)glucosediamine pyrophosphatase
   H2O + UDP-2,3-bis(3-hydroxytetradecanoyl)glucosediamine -> 2 H+ + UMP + 2,3-Bis(3-hydroxytetradecanoyl)-beta-D-glucosediamine 1-phosphate  (cytosol)

33. UDP-glucuronate C-4'' decarboxylase, EC 1.1.1.305
   NAD+ + UDP-D-glucuronate -> CO2 + NADH + UDP-4-keto-pyranose  (cytosol)

34. Transport (cytoplasm to periplasm)
   Undecaprenyl phosphate-4-amino-4-deoxy-L-arabinose [cytosol] -> Undecaprenyl phosphate-4-amino-4-deoxy-L-arabinose [periplasm]

Genes: NZ_CP068170_1_2076, NZ_CP068170_1_1186, NZ_CP068170_1_2376, NZ_CP068170_1_2911, NZ_CP068170_1_1746, NZ_CP068170_1_35, NZ_CP068170_1_2162, NZ_CP068170_1_1823

Subsystem: Lipopolysaccharide Biosynthesis / Recycling